Nitrotoluene degradation - Aeromonas salmonicida O23A
KEGG pathway aeo00633
Organism: Aeromonas salmonicida O23A (Prokaryotes > Bacteria > other Gammaproteobacteria > Aeromonas)
Genes are placed on KEGG's reference pathway by orthology. The organism may not use every step.
Class: Metabolism > Xenobiotics biodegradation and metabolism

## Reactions
  Trinitrotoluene => 4-Hydroxylamino-2,6-dinitrotoluene. Trinitrotoluene + 2 NADPH + 2 H+ <=> 4-Hydroxylamino-2,6-dinitrotoluene + 2 NADP+ + H2O (R08014, EC 1.-.-.-). Catalysed by N-ethylmaleimide reductase: O23A_p0943, O23A_p2863.
  2,4-Diamino-6-nitrotoluene <=> 2,4-Diamino-6-hydroxylaminotoluene (R08034, EC 1.12.99.6). Catalysed by hydrogenase large subunit: O23A_p1079; hydrogenase small subunit: O23A_p1076.
  Trinitrotoluene => 4-Hydroxylamino-2,6-dinitrotoluene. Trinitrotoluene + 2 NADH + 2 H+ <=> 4-Hydroxylamino-2,6-dinitrotoluene + 2 NAD+ + H2O (R08017, EC 1.-.-.-). Catalysed by N-ethylmaleimide reductase: O23A_p0943, O23A_p2863.
  Trinitrotoluene => 2-Hydroxylamino-4,6-dinitrotoluene. Trinitrotoluene + 2 NADH + 2 H+ <=> 2-Hydroxylamino-4,6-dinitrotoluene + 2 NAD+ + H2O (R08042, EC 1.-.-.-). Catalysed by N-ethylmaleimide reductase: O23A_p0943, O23A_p2863.
